EMBL GEMs Arthrobacter crystallopoietes BAB 32: Glycerophospholipid metabolism
Organism: Arthrobacter crystallopoietes BAB 32
80 reactions and 15 genes.
The model file names no subsystems; reactions are grouped by the subsystem or pathway that their identifiers have in BiGG, VMH, KEGG or MetaCyc, so a group may be only a fragment of its pathway.

- 2-Acyl-sn-glycero-3-phosphoethanolamine (n-C12:0) + ATP + Dodecanoate (n-C12:0) → AMP + Phosphatidylethanolamine (didodecanoyl, n-C12:0) + Diphosphate in the cytosol. 2-acyl-glycerophospho-ethanolamine acyltransferase (n-C12:0), encoded by WP_005267692.1.
- 2-Acyl-sn-glycero-3-phosphoethanolamine (n-C14:0) + ATP + Tetradecanoate (n-C14:0) → AMP + Phosphatidylethanolamine (ditetradecanoyl, n-C14:0) + Diphosphate in the cytosol. 2-acyl-glycerophospho-ethanolamine acyltransferase (n-C14:0), encoded by WP_005267692.1.
- H+ + Phosphate + Cis-tetradec-7-enoyl-[acyl-carrier protein] (n-C14:1) → Acyl carrier protein + Tetradecanoyl-phosphate (n-C14:1) in the cytosol. Acyl-(acyl carrier protein):phosphate acyltransferase (C14:1), no gene assigned.
- H2O + Tetradecanoyl-phosphate (n-C14:1) → 2 H+ + Phosphate + Tetradecenoate (n-C14:1) in the cytosol. Acylphosphatase (C14:1), encoded by WP_005268602.1.
- 2-Acyl-sn-glycero-3-phosphoethanolamine (n-C14:1) + ATP + Tetradecenoate (n-C14:1) → AMP + Phosphatidylethanolamine (ditetradec-7-enoyl, n-C14:1) + Diphosphate in the cytosol. 2-acyl-glycerophospho-ethanolamine acyltransferase (n-C14:1), encoded by WP_005267692.1.
- H+ + Cis-hexadec-9-enoyl-[acyl-carrier protein] (n-C16:1) + Phosphate → Acyl carrier protein + Hexadecanoyl-phosphate (n-C16:1) in the cytosol. Acyl-(acyl carrier protein):phosphate acyltransferase (C16:1), no gene assigned.
- H2O + Hexadecanoyl-phosphate (n-C16:1) → 2 H+ + Hexadecenoate (n-C16:1) + Phosphate in the cytosol. Acylphosphatase (C16:1), encoded by WP_005268602.1.
- 2-Acyl-sn-glycero-3-phosphoethanolamine (n-C16:1) + ATP + Hexadecenoate (n-C16:1) → AMP + Phosphatidylethanolamine (dihexadec-9enoyl, n-C16:1) + Diphosphate in the cytosol. 2-acyl-glycerophospho-ethanolamine acyltransferase (n-C16:1), encoded by WP_005267692.1.
- H+ + Octadecanoyl-ACP (n-C18:0ACP) + Phosphate → Acyl carrier protein + Octadecanoyl-phosphate (n-C18:0) in the cytosol. Acyl-(acyl carrier protein):phosphate acyltransferase (C18:0), no gene assigned.
- H2O + Octadecanoyl-phosphate (n-C18:0) → 2 H+ + Octadecanoate (n-C18:0) + Phosphate in the cytosol. Acylphosphatase (C18:0), encoded by WP_005268602.1.
- 2-Acyl-sn-glycero-3-phosphoethanolamine (n-C18:0) + ATP + Octadecanoate (n-C18:0) → AMP + Phosphatidylethanolamine (dioctadecanoyl, n-C18:0) + Diphosphate in the cytosol. 2-acyl-glycerophospho-ethanolamine acyltransferase (n-C18:0) (EC 2.3.1.40), encoded by WP_005267692.1.
- H+ + Cis-octadec-11-enoyl-[acyl-carrier protein] (n-C18:1) + Phosphate → Acyl carrier protein + Octadecanoyl-phosphate (n-C18:1) in the cytosol. Acyl-(acyl carrier protein):phosphate acyltransferase (C18:1), no gene assigned.
- H2O + Octadecanoyl-phosphate (n-C18:1) → 2 H+ + Octadecenoate (n-C18:1) + Phosphate in the cytosol. Acylphosphatase (C18:1), encoded by WP_005268602.1.
- 2-Acyl-sn-glycero-3-phosphoethanolamine (n-C18:1) + ATP + Octadecenoate (n-C18:1) → AMP + Phosphatidylethanolamine (dioctadec-11-enoyl, n-C18:1) + Diphosphate in the cytosol. 2-acyl-glycerophospho-ethanolamine acyltransferase (n-C18:1), encoded by WP_005267692.1.
- 1,2-Diacyl-sn-glycerol (didodecanoyl, n-C12:0) + ATP → ADP + H+ + 1,2-didodecanoyl-sn-glycerol 3-phosphate in the cytosol. Diacylglycerol kinase (n-C12:0), encoded by WP_005269027.1.
- CTP + H+ + 1,2-didodecanoyl-sn-glycerol 3-phosphate → CDP-1,2-didodecanoylglycerol + Diphosphate in the cytosol. CDP-diacylglycerol synthetase (n-C12:0) (EC 2.7.7.41), no gene assigned.
- CDP-1,2-didodecanoylglycerol + Glycerol 3-phosphate → CMP + H+ + Phosphatidylglycerophosphate (didodecanoyl, n-C12:0) in the cytosol. Phosphatidylglycerol synthase (n-C12:0) (EC 2.7.8.5), encoded by WP_005270056.1.
- H2O + Phosphatidylglycerophosphate (didodecanoyl, n-C12:0) → Phosphatidylglycerol (didodecanoyl, n-C12:0) + Phosphate in the cytosol. Phosphatidylglycerol phosphate phosphatase (n-C14:0) (EC 3.1.3.27), no gene assigned.
- 1,2-Diacyl-sn-glycerol (ditetradecanoyl, n-C14:0) + ATP → ADP + H+ + 1,2-ditetradecanoyl-sn-glycerol 3-phosphate in the cytosol. Diacylglycerol kinase (n-C14:0), encoded by WP_005269027.1.
- CTP + H+ + 1,2-ditetradecanoyl-sn-glycerol 3-phosphate → CDP-1,2-ditetradecanoylglycerol + Diphosphate in the cytosol. CDP-diacylglycerol synthetase (n-C14:0) (EC 2.7.7.41), no gene assigned.
- CDP-1,2-ditetradecanoylglycerol + Glycerol 3-phosphate → CMP + H+ + Phosphatidylglycerophosphate (ditetradecanoyl, n-C14:0) in the cytosol. Phosphatidylglycerol synthase (n-C14:0), encoded by WP_005270056.1.
- H2O + Phosphatidylglycerophosphate (ditetradecanoyl, n-C14:0) → Phosphatidylglycerol (ditetradecanoyl, n-C14:0) + Phosphate in the cytosol. Phosphatidylglycerol phosphate phosphatase (n-C14:0), no gene assigned.
- 1,2-Diacyl-sn-glycerol (ditetradec-7-enoyl, n-C14:1) + ATP → ADP + H+ + 1,2-ditetradec-7-enoyl-sn-glycerol 3-phosphate in the cytosol. Diacylglycerol kinase (n-C14:1), encoded by WP_005269027.1.
- CTP + H+ + 1,2-ditetradec-7-enoyl-sn-glycerol 3-phosphate → CDP-1,2-ditetradec-7-enoylglycerol + Diphosphate in the cytosol. CDP-diacylglycerol synthetase (n-C14:1) (EC 2.7.7.41), no gene assigned.
- CDP-1,2-ditetradec-7-enoylglycerol + Glycerol 3-phosphate → CMP + H+ + Phosphatidylglycerophosphate (ditetradec-7-enoyl, n-C14:1) in the cytosol. Phosphatidylglycerol synthase (n-C14:1), encoded by WP_005270056.1.
- H2O + Phosphatidylglycerophosphate (ditetradec-7-enoyl, n-C14:1) → Phosphatidylglycerol (ditetradec-7-enoyl, n-C14:1) + Phosphate in the cytosol. Phosphatidylglycerol phosphate phosphatase (n-C14:1), no gene assigned.
- 1,2-Diacyl-sn-glycerol (dihexadecanoyl, n-C16:0) + ATP → ADP + H+ + 1,2-dihexadecanoyl-sn-glycerol 3-phosphate in the cytosol. Diacylglycerol kinase (n-C16:0) (EC 2.7.1.107), encoded by WP_005269027.1.
- CTP + H+ + 1,2-dihexadecanoyl-sn-glycerol 3-phosphate → CDP-1,2-dihexadecanoylglycerol + Diphosphate in the cytosol. CDP-diacylglycerol synthetase (n-C16:0) (EC 2.7.7.41), encoded by WP_005273758.1.
- CDP-1,2-dihexadecanoylglycerol + Glycerol 3-phosphate → CMP + H+ + Phosphatidylglycerophosphate (dihexadecanoyl, n-C16:0) in the cytosol. Phosphatidylglycerol synthase (n-C16:0) (EC 2.7.8.5), encoded by WP_005267936.1 or WP_005270056.1.
- 1,2-Diacyl-sn-glycerol (dihexadec-9-enoyl, n-C16:1) + ATP → ADP + H+ + 1,2-dihexadec-9-enoyl-sn-glycerol 3-phosphate in the cytosol. Diacylglycerol kinase (n-C16:1), encoded by WP_005269027.1.
- CTP + H+ + 1,2-dihexadec-9-enoyl-sn-glycerol 3-phosphate → CDP-1,2-dihexadec-9-enoylglycerol + Diphosphate in the cytosol. CDP-diacylglycerol synthetase (n-C16:1) (EC 2.7.7.41), no gene assigned.
- CDP-1,2-dihexadec-9-enoylglycerol + Glycerol 3-phosphate → CMP + H+ + Phosphatidylglycerophosphate (dihexadec-9-enoyl, n-C16:1) in the cytosol. Phosphatidylglycerol synthase (n-C16:1) (EC 2.7.8.5), encoded by WP_005270056.1.
- H2O + Phosphatidylglycerophosphate (dihexadec-9-enoyl, n-C16:1) → Phosphatidylglycerol (dihexadec-9-enoyl, n-C16:1) + Phosphate in the cytosol. Phosphatidylglycerol phosphate phosphatase (n-C16:1) (EC 3.1.3.27), no gene assigned.
- 1,2-Diacyl-sn-glycerol (dioctadecanoyl, n-C18:0) + ATP → ADP + H+ + 1,2-dioctadecanoyl-sn-glycerol 3-phosphate in the cytosol. Diacylglycerol kinase (n-C18:0), encoded by WP_005269027.1.
- CTP + H+ + 1,2-dioctadecanoyl-sn-glycerol 3-phosphate → CDP-1,2-dioctadecanoylglycerol + Diphosphate in the cytosol. CDP-diacylglycerol synthetase (n-C18:0) (EC 2.7.7.41), no gene assigned.
- CDP-1,2-dioctadecanoylglycerol + Glycerol 3-phosphate → CMP + H+ + Phosphatidylglycerophosphate (dioctadecanoyl, n-C18:0) in the cytosol. Phosphatidylglycerol synthase (n-C18:0) (EC 2.7.8.5), encoded by WP_005270056.1.
- H2O + Phosphatidylglycerophosphate (dioctadecanoyl, n-C18:0) → Phosphatidylglycerol (dioctadecanoyl, n-C18:0) + Phosphate in the cytosol. Phosphatidylglycerol phosphate phosphatase (n-C18:0) (EC 3.1.3.27), no gene assigned.
- 1,2-Diacyl-sn-glycerol (dioctadec-11-enoyl, n-C18:1) + ATP → ADP + H+ + 1,2-dioctadec-11-enoyl-sn-glycerol 3-phosphate in the cytosol. Diacylglycerol kinase (n-C18:1), encoded by WP_005269027.1.
- CTP + H+ + 1,2-dioctadec-11-enoyl-sn-glycerol 3-phosphate → CDP-1,2-dioctadec-11-enoylglycerol + Diphosphate in the cytosol. CDP-diacylglycerol synthetase (n-C18:1) (EC 2.7.7.41), no gene assigned.
- CDP-1,2-dioctadec-11-enoylglycerol + Glycerol 3-phosphate → CMP + H+ + Phosphatidylglycerophosphate (dioctadec-11-enoyl, n-C18:1) in the cytosol. Phosphatidylglycerol synthase (n-C18:1) (EC 2.7.8.5), encoded by WP_005270056.1.
- H2O + Phosphatidylglycerophosphate (dioctadec-11-enoyl, n-C18:1) → Phosphatidylglycerol (dioctadec-11-enoyl, n-C18:1) + Phosphate in the cytosol. Phosphatidylglycerol phosphate phosphatase (n-C18:1) (EC 3.1.3.27), no gene assigned.
- Sn-Glycero-3-phosphoethanolamine + H2O → Ethanolamine + Glycerol 3-phosphate + H+ in the cytosol. Glycerophosphodiester phosphodiesterase (Glycerophosphoethanolamine) (EC 3.1.4.46), encoded by WP_005268311.1 or WP_005274425.1 or WP_043845130.1 or WP_043847743.1.
- Glycerol 3-phosphate + Palmitoyl-ACP (n-C16:0ACP) → 1-hexadecanoyl-sn-glycerol 3-phosphate + Acyl carrier protein in the cytosol. Glycerol-3-phosphate acyltransferase (C16:0) (EC 2.3.1.15), no gene assigned.
- 1-hexadecanoyl-sn-glycerol 3-phosphate + Palmitoyl-ACP (n-C16:0ACP) → Acyl carrier protein + 1,2-dihexadecanoyl-sn-glycerol 3-phosphate in the cytosol. 1-hexadecanoyl-sn-glycerol 3-phosphate O-acyltransferase (n-C16:0) (EC 2.3.1.51), encoded by WP_005268105.1.
- Glycerol 3-phosphate + NAD+ ⇌ Dihydroxyacetone phosphate + H+ + NADH in the cytosol. Glycerol-3-phosphate dehydrogenase (NAD) (EC 1.1.1.94), encoded by WP_005267459.1 or WP_005269061.1 or WP_005273448.1.
- 2-Acyl-sn-glycero-3-phosphoglycerol (n-C16:0) + H2O → Glycerophosphoglycerol + H+ + Hexadecanoate (n-C16:0) in the cytosol. Lysophospholipase L2 (2-acylglycerophosphoglycerol, n-C16:0), no gene assigned.
- Glycerophosphoglycerol + H2O → Glycerol + Glycerol 3-phosphate + H+ in the cytosol. Glycerophosphodiester phosphodiesterase (Glycerophosphoglycerol) (EC 3.1.4.46), encoded by WP_005268311.1.
- 2-Acyl-sn-glycero-3-phosphoethanolamine (n-C16:0) + ATP + Hexadecanoate (n-C16:0) → AMP + Phosphatidylethanolamine (dihexadecanoyl, n-C16:0) + Diphosphate in the cytosol. 2-acyl-glycerophospho-ethanolamine acyltransferase (n-C16:0) (EC 2.3.1.40), encoded by WP_005267692.1.
- 2-Acyl-sn-glycero-3-phosphoglycerol (n-C16:0) + ATP + Hexadecanoate (n-C16:0) → AMP + Phosphatidylglycerol (dihexadecanoyl, n-C16:0) + Diphosphate in the cytosol. 2-acyl-glycerophospho-glycerol acyltransferase (n-C16:0), encoded by WP_005267692.1.
- H2O + Phosphatidylglycerophosphate (dihexadecanoyl, n-C16:0) → Phosphatidylglycerol (dihexadecanoyl, n-C16:0) + Phosphate in the periplasm. Phosphatidylglycerol phosphate phosphatase (periplasm, n-C16:0) (EC 3.1.3.27), no gene assigned.
- 2 Phosphatidylglycerol (dihexadecanoyl, n-C16:0) ⇌ Cardiolipin (tetrahexadecanoyl, n-C16:0) + Glycerol in the periplasm. Cardiolipin synthase (periplasmic, n-C16:0), encoded by WP_043846970.1.
- Cardiolipin (tetrahexadecanoyl, n-C16:0) + H2O → H+ + 1,2-dihexadecanoyl-sn-glycerol 3-phosphate + Phosphatidylglycerol (dihexadecanoyl, n-C16:0) in the periplasm. Cardiolipin hydrolase (periplasm, n-C16:0), no gene assigned.
- H2O + 1,2-dihexadecanoyl-sn-glycerol 3-phosphate → 1,2-Diacyl-sn-glycerol (dihexadecanoyl, n-C16:0) + Phosphate in the periplasm. Phosphatidate phosphatase (periplasmic, n-C16:0) (EC 3.1.3.4), no gene assigned.
- H2O + Phosphatidylglycerol (dihexadecanoyl, n-C16:0) → 2-Acyl-sn-glycero-3-phosphoglycerol (n-C16:0) + H+ + Hexadecanoate (n-C16:0) in the periplasm. Phospholipase A1 (phosphatidylglycerol, n-C16:0) (periplasm), no gene assigned.
- 2 Phosphatidylglycerol (didodecanoyl, n-C12:0) ⇌ Cardiolipin (tetradodecanoyl, n-C12:0) + Glycerol in the periplasm. Cardiolipin synthase (periplasmic, n-C12:0), encoded by WP_043846970.1.
- Cardiolipin (tetradodecanoyl, n-C12:0) + H2O → H+ + 1,2-didodecanoyl-sn-glycerol 3-phosphate + Phosphatidylglycerol (didodecanoyl, n-C12:0) in the periplasm. Cardiolipin hydrolase (periplasm, n-C12:0), no gene assigned.
- H2O + 1,2-didodecanoyl-sn-glycerol 3-phosphate → 1,2-Diacyl-sn-glycerol (didodecanoyl, n-C12:0) + Phosphate in the periplasm. Phosphatidate phosphatase (periplasmic, n-C12:0), no gene assigned.
- 2 Phosphatidylglycerol (ditetradecanoyl, n-C14:0) ⇌ Cardiolipin (tetratetradecanoyl, n-C14:0) + Glycerol in the periplasm. Cardiolipin synthase (periplasmic, n-C14:0), encoded by WP_043846970.1.
- Cardiolipin (tetratetradecanoyl, n-C14:0) + H2O → H+ + 1,2-ditetradecanoyl-sn-glycerol 3-phosphate + Phosphatidylglycerol (ditetradecanoyl, n-C14:0) in the periplasm. Cardiolipin hydrolase (periplasm, n-C14:0), no gene assigned.
- H2O + 1,2-ditetradecanoyl-sn-glycerol 3-phosphate → 1,2-Diacyl-sn-glycerol (ditetradecanoyl, n-C14:0) + Phosphate in the periplasm. Phosphatidate phosphatase (periplasmic, n-C14:0), no gene assigned.
- 2 Phosphatidylglycerol (ditetradec-7-enoyl, n-C14:1) ⇌ Cardiolipin (tetratetradec-7-enoyl, n-C14:1) + Glycerol in the periplasm. Cardiolipin synthase (periplasmic, n-C14:1), encoded by WP_043846970.1.
- Cardiolipin (tetratetradec-7-enoyl, n-C14:1) + H2O → H+ + 1,2-ditetradec-7-enoyl-sn-glycerol 3-phosphate + Phosphatidylglycerol (ditetradec-7-enoyl, n-C14:1) in the periplasm. Cardiolipin hydrolase (periplasm, n-C14:1), no gene assigned.
- H2O + 1,2-ditetradec-7-enoyl-sn-glycerol 3-phosphate → 1,2-Diacyl-sn-glycerol (ditetradec-7-enoyl, n-C14:1) + Phosphate in the periplasm. Phosphatidate phosphatase (periplasmic, n-C14:1), no gene assigned.
- 2 Phosphatidylglycerol (dihexadec-9-enoyl, n-C16:1) ⇌ Cardiolipin (tetrahexadec-9-enoyl, n-C16:1) + Glycerol in the periplasm. Cardiolipin synthase (periplasmic, n-C16:1), encoded by WP_043846970.1.
- Cardiolipin (tetrahexadec-9-enoyl, n-C16:1) + H2O → H+ + 1,2-dihexadec-9-enoyl-sn-glycerol 3-phosphate + Phosphatidylglycerol (dihexadec-9-enoyl, n-C16:1) in the periplasm. Cardiolipin hydrolase (periplasm, n-C16:1), no gene assigned.
- H2O + 1,2-dihexadec-9-enoyl-sn-glycerol 3-phosphate → 1,2-Diacyl-sn-glycerol (dihexadec-9-enoyl, n-C16:1) + Phosphate in the periplasm. Phosphatidate phosphatase (periplasmic, n-C16:1), no gene assigned.
- 2 Phosphatidylglycerol (dioctadecanoyl, n-C18:0) ⇌ Cardiolipin (tetraoctadecanoyl, n-C18:0) + Glycerol in the periplasm. Cardiolipin synthase (periplasmic, n-C18:0), encoded by WP_043846970.1.
- Cardiolipin (tetraoctadecanoyl, n-C18:0) + H2O → H+ + 1,2-dioctadecanoyl-sn-glycerol 3-phosphate + Phosphatidylglycerol (dioctadecanoyl, n-C18:0) in the periplasm. Cardiolipin hydrolase (periplasm, n-C18:0), no gene assigned.
- H2O + 1,2-dioctadecanoyl-sn-glycerol 3-phosphate → 1,2-Diacyl-sn-glycerol (dioctadecanoyl, n-C18:0) + Phosphate in the periplasm. Phosphatidate phosphatase (periplasmic, n-C18:0), no gene assigned.
- 2 Phosphatidylglycerol (dioctadec-11-enoyl, n-C18:1) ⇌ Cardiolipin (tetraoctadec-11-enoyl, n-C18:1) + Glycerol in the periplasm. Cardiolipin synthase (periplasmic, n-C18:1), encoded by WP_043846970.1.
- Cardiolipin (tetraoctadec-11-enoyl, n-C18:1) + H2O → H+ + 1,2-dioctadec-11-enoyl-sn-glycerol 3-phosphate + Phosphatidylglycerol (dioctadec-11-enoyl, n-C18:1) in the periplasm. Cardiolipin hydrolase (periplasm, n-C18:1), no gene assigned.
- H2O + 1,2-dioctadec-11-enoyl-sn-glycerol 3-phosphate → 1,2-Diacyl-sn-glycerol (dioctadec-11-enoyl, n-C18:1) + Phosphate in the periplasm. Phosphatidate phosphatase (periplasmic, n-C18:1), no gene assigned.
- H2O + Phosphatidylglycerophosphate (dioctadec-11-enoyl, n-C18:1) → Phosphatidylglycerol (dioctadec-11-enoyl, n-C18:1) + Phosphate in the periplasm. Phosphatidylglycerol phosphate phosphatase (periplasm, n-C18:1) (EC 3.1.3.27), no gene assigned.
- H2O + Phosphatidylethanolamine (didodecanoyl, n-C12:0) → 2-Acyl-sn-glycero-3-phosphoethanolamine (n-C12:0) + Dodecanoate (n-C12:0) + H+ in the periplasm. Phospholipase A1 (phosphatidylethanolamine, n-C12:0) (periplasm), no gene assigned.
- H2O + Phosphatidylethanolamine (ditetradecanoyl, n-C14:0) → 2-Acyl-sn-glycero-3-phosphoethanolamine (n-C14:0) + H+ + Tetradecanoate (n-C14:0) in the periplasm. Phospholipase A1 (phosphatidylethanolamine, n-C14:0) (periplasm), no gene assigned.
- H2O + Phosphatidylethanolamine (ditetradec-7-enoyl, n-C14:1) → 2-Acyl-sn-glycero-3-phosphoethanolamine (n-C14:1) + H+ + Tetradecenoate (n-C14:1) in the periplasm. Phospholipase A1 (phosphatidylethanolamine, n-C14:1) (periplasm), no gene assigned.
- H2O + Phosphatidylethanolamine (dihexadecanoyl, n-C16:0) → 2-Acyl-sn-glycero-3-phosphoethanolamine (n-C16:0) + H+ + Hexadecanoate (n-C16:0) in the periplasm. Phospholipase A1 (phosphatidylethanolamine, n-C16:0) (periplasm) (EC 3.1.1.32), no gene assigned.
- H2O + Phosphatidylethanolamine (dihexadec-9enoyl, n-C16:1) → 2-Acyl-sn-glycero-3-phosphoethanolamine (n-C16:1) + H+ + Hexadecenoate (n-C16:1) in the periplasm. Phospholipase A1 (phosphatidylethanolamine, n-C16:1) (periplasm), no gene assigned.
- H2O + Phosphatidylethanolamine (dioctadecanoyl, n-C18:0) → 2-Acyl-sn-glycero-3-phosphoethanolamine (n-C18:0) + H+ + Octadecanoate (n-C18:0) in the periplasm. Phospholipase A1 (phosphatidylethanolamine, n-C18:0) (periplasm) (EC 3.1.1.32), no gene assigned.
- H2O + Phosphatidylethanolamine (dioctadec-11-enoyl, n-C18:1) → 2-Acyl-sn-glycero-3-phosphoethanolamine (n-C18:1) + H+ + Octadecenoate (n-C18:1) in the periplasm. Phospholipase A1 (phosphatidylethanolamine, n-C18:1) (periplasm), no gene assigned.